One subsystem of Lactobacillus taiwanensis strain 601b (Tjmoutinho/Lactobacillus), a genome-scale metabolic model of Lactobacillus taiwanensis: 3 reactions and 3 genes.
The model file names no subsystems; reactions are grouped by the subsystem or pathway that their identifiers have in BiGG, VMH, KEGG or MetaCyc, so a group may be only a fragment of its pathway.

1. 4-hydroxy-5-phenyltetrahydro-1,3-oxazin-2-one:NAD+ oxidoreductase, EC 1.1.1.1
   NAD + 4-Hydroxy-5-phenyltetrahydro-1,3-oxazin-2-one <-> NADH + H+ + 5-Phenyl-1,3-oxazinane-2,4-dione  (cytosol)
   Genes: 508451_._9_._peg_._1886 or 508451_._9_._peg_._1916 or 508451_._9_._peg_._863

2. alcophosphamide:NAD+ oxidoreductase, EC 1.1.1.1
   NADH + H+ + Aldophosphamide <-> NAD + Alcophosphamide  (cytosol)
   Genes: 508451_._9_._peg_._1886 or 508451_._9_._peg_._1916 or 508451_._9_._peg_._863

3. 2-phenyl-1,3-propanediol monocarbamate:NAD+ oxidoreductase, EC 1.1.1.1
   NAD + 2-Phenyl-1,3-propanediol monocarbamate <-> NADH + H+ + 3-Carbamoyl-2-phenylpropionaldehyde  (cytosol)
   Genes: 508451_._9_._peg_._1886 or 508451_._9_._peg_._1916 or 508451_._9_._peg_._863

Genes: 508451_._9_._peg_._1886, 508451_._9_._peg_._1916, 508451_._9_._peg_._863

Subsystem: Drug metabolism - cytochrome P450